One subsystem of iMM904_NADcorrected_1127_FTHFLm (tlawrence3/Tasmanian-Devil), a genome-scale metabolic model of Saccharomyces cerevisiae S288C: 24 reactions and 39 genes.

reaction | equation | compartment | EC | gene rule | PMID
1 3 beta glucan synthase | UDPglucose => 1 3 beta D Glucan + H + UDP | cytoplasm | - | ((ELO2 [YCR034W] and GSC2 [YGR032W]) and GAS2 [YLR343W]) or ((ELO2 [YCR034W] and GSC2 [YGR032W]) and GAS3 [YMR215W]) or ((ELO2 [YCR034W] and FKS3 [YMR306W]) and GAS3 [YMR215W]) or ((ELO2 [YCR034W] and FKS1 [YLR342W]) and GAS4 [YOL132W]) or ((ELO2 [YCR034W] and FKS3 [YMR306W]) and GAS4 [YOL132W]) or ((ELO2 [YCR034W] and GSC2 [YGR032W]) and GAS5 [YOL030W]) or ((ELO2 [YCR034W] and FKS1 [YLR342W]) and GAS5 [YOL030W]) or ((ELO2 [YCR034W] and FKS3 [YMR306W]) and GAS5 [YOL030W]) or ((ELO2 [YCR034W] and FKS1 [YLR342W]) and GAS2 [YLR343W]) or ((ELO2 [YCR034W] and FKS3 [YMR306W]) and GAS2 [YLR343W]) or ((ELO2 [YCR034W] and GSC2 [YGR032W]) and GAS4 [YOL132W]) or ((ELO2 [YCR034W] and FKS1 [YLR342W]) and GAS3 [YMR215W]) or ((ELO2 [YCR034W] and GSC2 [YGR032W]) and GAS1 [YMR307W]) or ((ELO2 [YCR034W] and FKS1 [YLR342W]) and GAS1 [YMR307W]) or ((ELO2 [YCR034W] and FKS3 [YMR306W]) and GAS1 [YMR307W]) | -
Acetaldehyde condensation | 2 Acetaldehyde => R Acetoin | cytoplasm | - | PDC1 [YLR044C] or PDC6 [YGR087C] or PDC5 [YLR134W] | -
R R butanediol dehydrogenase | R R 2 3 Butanediol + NAD+ <=> R Acetoin + H + Nicotinamide adenine dinucleotide reduced | cytoplasm | 1.1.1.4 | BDH1 [YAL060W] | -
Endopolygalacturonase extracellular | H2O + Pectin => D_Galacturonate | extracellular | - | PGU1 [YJR153W] | -
glucan 1 4 alpha glucosidase vacuole | Glycogen + H2O => D_Glucose | vacuole | - | SGA1 [YIL099W] | -
glycogen synthase UDPGlc | UDPglucose => Glycogen + H + UDP | cytoplasm | - | (GLG1 [YKR058W] and GSY2 [YLR258W]) or (GLG1 [YKR058W] and GSY1 [YFR015C]) or (GLG2 [YJL137C] and GSY1 [YFR015C]) or (GLG2 [YJL137C] and GSY2 [YLR258W]) | -
glucan 1 4 alpha glucosidase | Glycogen + H2O => D_Glucose | cytoplasm | - | GDB1 [YPR184W] | -
D sorbitol reductase | D_Glucose + H + Nicotinamide adenine dinucleotide phosphate reduced => NADP+ + D_Sorbitol | cytoplasm | 1.1.1.19, 1.1.1.2, 1.1.1.21 | GRE3 [YHR104W] | -
D sorbitol dehydrogenase D fructose producing | NAD+ + D_Sorbitol => D_Fructose + H + Nicotinamide adenine dinucleotide reduced | cytoplasm | 1.1.1.14, 1.1.1.15 | SOR1 [YJR159W] | -
glycogen phosphorylase | Glycogen + Phosphate => D Glucose 1 phosphate | cytoplasm | - | GPH1 [YPR160W] | -
glycogen starch synthase | H2O + UDPglucose => 1 4 alpha D Glucosyl n + H + UDP | cytoplasm | - | (GLG1 [YKR058W] and GSY1 [YFR015C]) or (GLG2 [YJL137C] and GSY1 [YFR015C]) or (GLG1 [YKR058W] and GSY2 [YLR258W]) or (GLG2 [YJL137C] and GSY2 [YLR258W]) | -
1 4 alpha glucan branching enzyme | 1 4 alpha D Glucosyl n => Glycogen + H2O | cytoplasm | - | GLC3 [YEL011W] | -
methylglyoxal synthase | Dihydroxyacetone_phosphate => Methylglyoxal + Phosphate | cytoplasm | 4.2.3.3 | - | -
L LactaldehydeNADP 1 oxidoreductase | H + Methylglyoxal + Nicotinamide adenine dinucleotide phosphate reduced => L_Lactaldehyde + NADP+ | cytoplasm | 1.1.1.283, 1.2.1.49 | GRE2 [YOL151W] or GRE3 [YHR104W] | -
lactaldehyde dehydrogenase | H2O + L_Lactaldehyde + NAD+ => 2 H + L_Lactate + Nicotinamide adenine dinucleotide reduced | cytoplasm | 1.2.1.22 | - | -
lactoylglutathione lyase | Reduced_glutathione + Methylglyoxal => R S Lactoylglutathione | cytoplasm | 4.4.1.5 | GLO1 [YML004C] | -
hydroxyacylglutathione hydrolase | H2O + R S Lactoylglutathione => Reduced_glutathione + H + D_Lactate | cytoplasm | 3.1.2.6 | GLO2 [YDR272W] | -
D lactate dehydrogenase cytosolicmitochondrial | 2 Ferricytochrome_c [mitochondrion] + D_Lactate [cytoplasm] => 2 Ferrocytochrome_c [mitochondrion] + Pyruvate [cytoplasm] | several | - | (CYC1 [YJR048W] and DLD1 [YDL174C]) or (CYC7 [YEL039C] and DLD1 [YDL174C]) or (CYC1 [YJR048W] and DLD3 [YEL071W]) or (CYC7 [YEL039C] and DLD3 [YEL071W]) | -
L sorbitol dehydrogenase L sorbose producing | NAD+ + L_Sorbitol => H + Nicotinamide adenine dinucleotide reduced + L_Sorbose | cytoplasm | 1.1.1.14 | SOR1 [YJR159W] | -
sucrose hydrolyzing enxyme extracellular | H2O + Sucrose => D_Fructose + D_Glucose | extracellular | 2.4.1.10, 2.4.1.4, 2.4.1.9 | SUC2 [YIL162W] | -
alpha alpha trehalose phosphate synthase UDP forming | D Glucose 6 phosphate + UDPglucose => H + alpha alpha Trehalose 6 phosphate + UDP | cytoplasm | 2.4.1.15 | (TPS1 [YBR126C] and TPS2 [YDR074W] and TSL1 [YML100W]) or (TPS1 [YBR126C] and TPS2 [YDR074W] and TPS3 [YMR261C]) | -
trehalose phosphatase | H2O + alpha alpha Trehalose 6 phosphate => Phosphate + Trehalose | cytoplasm | 3.1.3.12 | (TPS1 [YBR126C] and TPS2 [YDR074W] and TSL1 [YML100W]) or (TPS1 [YBR126C] and TPS2 [YDR074W] and TPS3 [YMR261C]) | -
alpha alpha trehalase | H2O + Trehalose => 2 D_Glucose | cytoplasm | 3.2.1.28 | NTH1 [YDR001C] or NTH2 [YBR001C] | -
alpha alpha trehalase vacuolar | H2O + Trehalose => 2 D_Glucose | vacuole | 3.2.1.28 | ATH1 [YPR026W] | -

Genes: ELO2, GSC2, GAS2, GAS3, FKS3, FKS1, GAS4, GAS5, GAS1, PDC1, PDC6, PDC5, BDH1, CYC1, DLD1, CYC7, DLD3, PGU1, GLC3, GDB1, SGA1, GPH1, GLG1, GSY2, GSY1, GLG2, GLO2, GRE2, GRE3, GLO1, SOR1, SUC2, TPS1, TPS2, TSL1, TPS3, NTH1, NTH2, ATH1

Subsystem: Alternate Carbon Metabolism